Nucleotide excision repair - Thermococcus sp. 5-4
KEGG pathway thh03420
Organism: Thermococcus sp. 5-4 (Prokaryotes > Archaea > Methanobacteriota > Thermococcus)
Genes are placed on KEGG's reference pathway by orthology. The organism may not use every step.
Class: Genetic Information Processing > Replication and repair

Nucleotide excision repair (NER) is a mechanism to recognize and repair bulky DNA damage caused by compounds, environmental carcinogens, and exposure to UV-light. In humans hereditary defects in the NER pathway are linked to at least three diseases: xeroderma pigmentosum (XP), Cockayne syndrome (CS), and trichothiodystrophy (TTD). The repair of damaged DNA involves at least 30 polypeptides within two different sub-pathways of NER known as transcription-coupled repair (TCR-NER) and global genome repair (GGR-NER). TCR refers to the expedited repair of lesions located in the actively transcribed strand of genes by RNA polymerase II (RNAP II). In GGR-NER the first step of damage recognition involves XPC-hHR23B complex together with XPE complex (in prokaryotes, uvrAB complex). The following steps of GGR-NER and TCR-NER are similar.

## Genes
CDI07_05870: DNA repair helicase [K10844; EC 5.6.2.3]
CDI07_04755: DNA polymerase sliding clamp [K04802]
CDI07_08445: DNA ligase [K10747; EC 6.5.1.1, 6.5.1.6, 6.5.1.7]
